A KEGG organism pathway
Organism: Bifidobacterium longum DJO10A (Prokaryotes > Bacteria > Actinomycetota > Bifidobacterium) (part 1 of 4)
Projected from a reference pathway through KEGG orthologs, so not all of it need apply to this organism.

## Reaction sequence 1
Step 1: Acetyl-[acyl-carrier protein] + Malonyl-[acyl-carrier protein] <=> Acetoacetyl-[acp]. Acetyl-[acyl-carrier protein] + Malonyl-[acyl-carrier protein] <=> Acetoacetyl-[acp] + CO2 + Acyl-carrier protein (R04355, EC 2.3.1.-). Catalysed by fatty acid synthase, bacteria type: fabD (BLD_1633).
Step 2: Acetoacetyl-[acp] <=> (3R)-3-Hydroxybutanoyl-[acyl-carrier protein]. (3R)-3-Hydroxybutanoyl-[acyl-carrier protein] + NADP+ <=> Acetoacetyl-[acp] + NADPH + H+ (R04533, EC 1.1.1.100, 2.3.1.-). Catalysed by 3-oxoacyl-[acyl-carrier protein] reductase: fabG1 (BLD_1306); fatty acid synthase, bacteria type: fabD.
Step 3: (3R)-3-Hydroxybutanoyl-[acyl-carrier protein] <=> But-2-enoyl-[acyl-carrier protein]. (3R)-3-Hydroxybutanoyl-[acyl-carrier protein] <=> But-2-enoyl-[acyl-carrier protein] + H2O (R04428, EC 2.3.1.-). Catalysed by fatty acid synthase, bacteria type: fabD.
Step 4: But-2-enoyl-[acyl-carrier protein] <=> Butyryl-[acp]. Butyryl-[acp] + NAD+ <=> But-2-enoyl-[acyl-carrier protein] + NADH + H+ (R04429, EC 2.3.1.-). Catalysed by fatty acid synthase, bacteria type: fabD.
Step 5: Butyryl-[acp] + Malonyl-[acyl-carrier protein] <=> 3-Oxohexanoyl-[acp]. Butyryl-[acp] + Malonyl-[acyl-carrier protein] <=> 3-Oxohexanoyl-[acp] + CO2 + Acyl-carrier protein (R04952, EC 2.3.1.-). Catalysed by fatty acid synthase, bacteria type: fabD.
Step 6: 3-Oxohexanoyl-[acp] <=> (3R)-3-Hydroxyhexanoyl-[acyl-carrier protein]. (3R)-3-Hydroxyhexanoyl-[acyl-carrier protein] + NADP+ <=> 3-Oxohexanoyl-[acp] + NADPH + H+ (R04953, EC 1.1.1.100, 2.3.1.-). Catalysed by 3-oxoacyl-[acyl-carrier protein] reductase: fabG1; fatty acid synthase, bacteria type: fabD.
Step 7: (3R)-3-Hydroxyhexanoyl-[acyl-carrier protein] <=> trans-Hex-2-enoyl-[acp]. (3R)-3-Hydroxyhexanoyl-[acyl-carrier protein] <=> trans-Hex-2-enoyl-[acp] + H2O (R04954, EC 2.3.1.-). Catalysed by fatty acid synthase, bacteria type: fabD.
Step 8: trans-Hex-2-enoyl-[acp] <=> Hexanoyl-[acp]. Hexanoyl-[acp] + NAD+ <=> trans-Hex-2-enoyl-[acp] + NADH + H+ (R04955, EC 2.3.1.-). Catalysed by fatty acid synthase, bacteria type: fabD.
Step 9: Hexanoyl-[acp] + Malonyl-[acyl-carrier protein] <=> 3-Oxooctanoyl-[acp]. Hexanoyl-[acp] + Malonyl-[acyl-carrier protein] <=> 3-Oxooctanoyl-[acp] + CO2 + Acyl-carrier protein (R04957, EC 2.3.1.-). Catalysed by fatty acid synthase, bacteria type: fabD.
Step 10: 3-Oxooctanoyl-[acp] <=> (3R)-3-Hydroxyoctanoyl-[acyl-carrier protein]. (3R)-3-Hydroxyoctanoyl-[acyl-carrier protein] + NADP+ <=> 3-Oxooctanoyl-[acp] + NADPH + H+ (R04536, EC 1.1.1.100, 2.3.1.-). Catalysed by 3-oxoacyl-[acyl-carrier protein] reductase: fabG1; fatty acid synthase, bacteria type: fabD.
Step 11: (3R)-3-Hydroxyoctanoyl-[acyl-carrier protein] <=> trans-Oct-2-enoyl-[acp]. (3R)-3-Hydroxyoctanoyl-[acyl-carrier protein] <=> trans-Oct-2-enoyl-[acp] + H2O (R04537, EC 2.3.1.-). Catalysed by fatty acid synthase, bacteria type: fabD.
Step 12: trans-Oct-2-enoyl-[acp] <=> Octanoyl-[acp]. Octanoyl-[acp] + NAD+ <=> trans-Oct-2-enoyl-[acp] + NADH + H+ (R04958, EC 2.3.1.-). Catalysed by fatty acid synthase, bacteria type: fabD.
Step 13: Octanoyl-[acp] + Malonyl-[acyl-carrier protein] <=> 3-Oxodecanoyl-[acp]. Octanoyl-[acp] + Malonyl-[acyl-carrier protein] <=> 3-Oxodecanoyl-[acp] + CO2 + Acyl-carrier protein (R04960, EC 2.3.1.-). Catalysed by fatty acid synthase, bacteria type: fabD.
Step 14: 3-Oxodecanoyl-[acp] <=> (3R)-3-Hydroxydecanoyl-[acyl-carrier protein]. (3R)-3-Hydroxydecanoyl-[acyl-carrier protein] + NADP+ <=> 3-Oxodecanoyl-[acp] + NADPH (R04534, EC 1.1.1.100, 2.3.1.-). Catalysed by 3-oxoacyl-[acyl-carrier protein] reductase: fabG1; fatty acid synthase, bacteria type: fabD.
Step 15: (3R)-3-Hydroxydecanoyl-[acyl-carrier protein] <=> trans-Dec-2-enoyl-[acp]. (3R)-3-Hydroxydecanoyl-[acyl-carrier protein] <=> trans-Dec-2-enoyl-[acp] + H2O (R04535, EC 2.3.1.-). Catalysed by fatty acid synthase, bacteria type: fabD.
Step 16: trans-Dec-2-enoyl-[acp] <=> Decanoyl-[acp]. Decanoyl-[acp] + NAD+ <=> trans-Dec-2-enoyl-[acp] + NADH + H+ (R04961, EC 2.3.1.-). Catalysed by fatty acid synthase, bacteria type: fabD.
Step 17: Decanoyl-[acp] + Malonyl-[acyl-carrier protein] <=> 3-Oxododecanoyl-[acp]. Decanoyl-[acp] + Malonyl-[acyl-carrier protein] <=> 3-Oxododecanoyl-[acp] + CO2 + Acyl-carrier protein (R04963, EC 2.3.1.-). Catalysed by fatty acid synthase, bacteria type: fabD.
Step 18: 3-Oxododecanoyl-[acp] <=> (3R)-3-Hydroxydodecanoyl-[acyl-carrier protein]. (3R)-3-Hydroxydodecanoyl-[acyl-carrier protein] + NADP+ <=> 3-Oxododecanoyl-[acp] + NADPH + H+ (R04964, EC 1.1.1.100, 2.3.1.-). Catalysed by 3-oxoacyl-[acyl-carrier protein] reductase: fabG1; fatty acid synthase, bacteria type: fabD.
Step 19: (3R)-3-Hydroxydodecanoyl-[acyl-carrier protein] <=> trans-Dodec-2-enoyl-[acp]. (3R)-3-Hydroxydodecanoyl-[acyl-carrier protein] <=> trans-Dodec-2-enoyl-[acp] + H2O (R04965, EC 2.3.1.-). Catalysed by fatty acid synthase, bacteria type: fabD.
Step 20: trans-Dodec-2-enoyl-[acp] <=> Dodecanoyl-[acyl-carrier protein]. Dodecanoyl-[acyl-carrier protein] + NAD+ <=> trans-Dodec-2-enoyl-[acp] + NADH + H+ (R04724, EC 2.3.1.-). Catalysed by fatty acid synthase, bacteria type: fabD.
Step 21: Dodecanoyl-[acyl-carrier protein] + Malonyl-[acyl-carrier protein] <=> 3-Oxotetradecanoyl-[acp]. Dodecanoyl-[acyl-carrier protein] + Malonyl-[acyl-carrier protein] <=> 3-Oxotetradecanoyl-[acp] + CO2 + Acyl-carrier protein (R04726, EC 2.3.1.-). Catalysed by fatty acid synthase, bacteria type: fabD.
Step 22: 3-Oxotetradecanoyl-[acp] <=> (3R)-3-Hydroxytetradecanoyl-[acyl-carrier protein]. (3R)-3-Hydroxytetradecanoyl-[acyl-carrier protein] + NADP+ <=> 3-Oxotetradecanoyl-[acp] + NADPH + H+ (R04566, EC 1.1.1.100, 2.3.1.-). Catalysed by 3-oxoacyl-[acyl-carrier protein] reductase: fabG1; fatty acid synthase, bacteria type: fabD.
Step 23: (3R)-3-Hydroxytetradecanoyl-[acyl-carrier protein] <=> trans-Tetradec-2-enoyl-[acp]. (3R)-3-Hydroxytetradecanoyl-[acyl-carrier protein] <=> trans-Tetradec-2-enoyl-[acp] + H2O (R04568, EC 2.3.1.-). Catalysed by fatty acid synthase, bacteria type: fabD.
Step 24: trans-Tetradec-2-enoyl-[acp] <=> Tetradecanoyl-[acp]. Tetradecanoyl-[acp] + NAD+ <=> trans-Tetradec-2-enoyl-[acp] + NADH + H+ (R04966, EC 2.3.1.-). Catalysed by fatty acid synthase, bacteria type: fabD.
Step 25: Tetradecanoyl-[acp] + Malonyl-[acyl-carrier protein] <=> 3-Oxohexadecanoyl-[acp]. Tetradecanoyl-[acp] + Malonyl-[acyl-carrier protein] <=> 3-Oxohexadecanoyl-[acp] + CO2 + Acyl-carrier protein (R04968, EC 2.3.1.-). Catalysed by fatty acid synthase, bacteria type: fabD.
Step 26: 3-Oxohexadecanoyl-[acp] <=> (3R)-3-Hydroxypalmitoyl-[acyl-carrier protein]. (3R)-3-Hydroxypalmitoyl-[acyl-carrier protein] + NADP+ <=> 3-Oxohexadecanoyl-[acp] + NADPH + H+ (R04543, EC 1.1.1.100, 2.3.1.-). Catalysed by 3-oxoacyl-[acyl-carrier protein] reductase: fabG1; fatty acid synthase, bacteria type: fabD.
Step 27: (3R)-3-Hydroxypalmitoyl-[acyl-carrier protein] <=> trans-Hexadec-2-enoyl-[acp]. (3R)-3-Hydroxypalmitoyl-[acyl-carrier protein] <=> trans-Hexadec-2-enoyl-[acp] + H2O (R04544, EC 2.3.1.-). Catalysed by fatty acid synthase, bacteria type: fabD.
Step 28: trans-Hexadec-2-enoyl-[acp] <=> Hexadecanoyl-[acp]. Hexadecanoyl-[acp] + NAD+ <=> trans-Hexadec-2-enoyl-[acp] + NADH + H+ (R04969, EC 2.3.1.-). Catalysed by fatty acid synthase, bacteria type: fabD.

## Reaction sequence 2
Step 1: beta-D-Glucose 6-phosphate <=> D-Glucono-1,5-lactone 6-phosphate. beta-D-Glucose 6-phosphate + NADP+ <=> D-Glucono-1,5-lactone 6-phosphate + NADPH + H+ (R02736, EC 1.1.1.363, 1.1.1.49). Catalysed by glucose-6-phosphate 1-dehydrogenase: zwf (BLD_1241). Alternatively: beta-D-Glucose 6-phosphate + NAD+ <=> D-Glucono-1,5-lactone 6-phosphate + NADH + H+ (R10907, EC 1.1.1.363). Catalysed by glucose-6-phosphate 1-dehydrogenase: zwf.
Step 2: D-Glucono-1,5-lactone 6-phosphate <=> 6-Phospho-D-gluconate. D-Glucono-1,5-lactone 6-phosphate + H2O <=> 6-Phospho-D-gluconate (R02035, EC 3.1.1.31). Catalysed by 6-phosphogluconolactonase: magB (BLD_1243).
Step 3: 6-Phospho-D-gluconate <=> D-Ribulose 5-phosphate. 6-Phospho-D-gluconate + NADP+ <=> D-Ribulose 5-phosphate + CO2 + NADPH + H+ (R01528, EC 1.1.1.44). Catalysed by 6-phosphogluconate dehydrogenase: gnd (BLD_1244). Alternatively: 6-Phospho-D-gluconate + NAD+ <=> D-Ribulose 5-phosphate + CO2 + NADH + H+ (R10221, EC 1.1.1.343). Catalysed by 6-phosphogluconate dehydrogenase: gnd.
Step 4: D-Ribulose 5-phosphate <=> D-Xylulose 5-phosphate (R01529, EC 5.1.3.1). Catalysed by ribulose-phosphate 3-epimerase: rpe (BLD_0480).
Step 5: From the product of step 3: D-Ribulose 5-phosphate <=> D-Ribose 5-phosphate. D-Ribose 5-phosphate <=> D-Ribulose 5-phosphate (R01056, EC 5.3.1.6). Catalysed by ribose 5-phosphate isomerase A: rpiA (BLD_1750).
Step 6: D-Ribose 5-phosphate + D-Xylulose 5-phosphate <=> Sedoheptulose 7-phosphate + D-Glyceraldehyde 3-phosphate. Sedoheptulose 7-phosphate + D-Glyceraldehyde 3-phosphate <=> D-Ribose 5-phosphate + D-Xylulose 5-phosphate (R01641, EC 2.2.1.1). Catalysed by transketolase: tktA (BLD_0442).
Step 7: Sedoheptulose 7-phosphate + D-Glyceraldehyde 3-phosphate <=> D-Erythrose 4-phosphate + D-Fructose 6-phosphate (R08575, EC 2.2.1.2). Catalysed by transaldolase: mipB (BLD_0441).
Step 8: D-Erythrose 4-phosphate + D-Xylulose 5-phosphate <=> D-Fructose 6-phosphate + D-Glyceraldehyde 3-phosphate. D-Fructose 6-phosphate + D-Glyceraldehyde 3-phosphate <=> D-Erythrose 4-phosphate + D-Xylulose 5-phosphate (R01067, EC 2.2.1.1). Catalysed by transketolase: tktA.
Step 9: D-Fructose 6-phosphate <=> alpha-D-Glucose 6-phosphate. alpha-D-Glucose 6-phosphate <=> D-Fructose 6-phosphate (R13199, EC 5.3.1.9). Catalysed by glucose-6-phosphate isomerase: pgi (BLD_1025).
Step 10: alpha-D-Glucose 6-phosphate <=> beta-D-Glucose 6-phosphate (R02739, EC 5.1.3.15, 5.3.1.9). Catalysed by glucose-6-phosphate 1-epimerase: BLD_1264; glucose-6-phosphate isomerase: pgi.

## Reaction sequence 3
Step 1: Pyruvate <=> (S)-2-Acetolactate. (S)-2-Acetolactate + CO2 <=> 2 Pyruvate (R00226, EC 2.2.1.6). Catalysed by acetolactate synthase I/II/III large subunit: ilvB (BLD_1042); acetolactate synthase I/III small subunit: ilvH (BLD_1043).
Step 2: (S)-2-Acetolactate <=> 3-Hydroxy-3-methyl-2-oxobutanoic acid (R05071, EC 1.1.1.86). Catalysed by ketol-acid reductoisomerase: ilvC1 (BLD_1326), ilvC2 (BLD_1327).
Step 3: 3-Hydroxy-3-methyl-2-oxobutanoic acid => (R)-2,3-Dihydroxy-3-methylbutanoate. (R)-2,3-Dihydroxy-3-methylbutanoate + NADP+ <=> 3-Hydroxy-3-methyl-2-oxobutanoic acid + NADPH + H+ (R04440, EC 1.1.1.86). Catalysed by ketol-acid reductoisomerase: ilvC1, ilvC2.
* Alternative to steps 2-3: (S)-2-Acetolactate => (R)-2,3-Dihydroxy-3-methylbutanoate. (R)-2,3-Dihydroxy-3-methylbutanoate + NADP+ <=> (S)-2-Acetolactate + NADPH + H+ (R04439, EC 1.1.1.86). Catalysed by ketol-acid reductoisomerase: ilvC1, ilvC2.
Step 4: (R)-2,3-Dihydroxy-3-methylbutanoate <=> 3-Methyl-2-oxobutanoic acid. (R)-2,3-Dihydroxy-3-methylbutanoate <=> 3-Methyl-2-oxobutanoic acid + H2O (R04441, EC 4.2.1.9). Catalysed by dihydroxy-acid dehydratase: ilvD (BLD_1965).
Step 5: 3-Methyl-2-oxobutanoic acid <=> L-Valine. L-Valine + 2-Oxoglutarate <=> 3-Methyl-2-oxobutanoic acid + L-Glutamate (R01214, EC 2.6.1.42). Catalysed by branched-chain amino acid aminotransferase: ilvE (BLD_0586).
Step 6: New starting compound: 2-Oxobutanoate <=> (S)-2-Aceto-2-hydroxybutanoate. Pyruvate + 2-Oxobutanoate <=> (S)-2-Aceto-2-hydroxybutanoate + CO2 (R08648, EC 2.2.1.6). Catalysed by acetolactate synthase I/II/III large subunit: ilvB; acetolactate synthase I/III small subunit: ilvH.
Step 7: (S)-2-Aceto-2-hydroxybutanoate <=> (R)-3-Hydroxy-3-methyl-2-oxopentanoate (R05069, EC 1.1.1.86). Catalysed by ketol-acid reductoisomerase: ilvC1, ilvC2.
Step 8: (R)-3-Hydroxy-3-methyl-2-oxopentanoate => (R)-2,3-Dihydroxy-3-methylpentanoate. (R)-2,3-Dihydroxy-3-methylpentanoate + NADP+ <=> (R)-3-Hydroxy-3-methyl-2-oxopentanoate + NADPH + H+ (R05068, EC 1.1.1.86). Catalysed by ketol-acid reductoisomerase: ilvC1, ilvC2.
Step 9: (R)-2,3-Dihydroxy-3-methylpentanoate <=> (S)-3-Methyl-2-oxopentanoic acid. (R)-2,3-Dihydroxy-3-methylpentanoate <=> (S)-3-Methyl-2-oxopentanoic acid + H2O (R05070, EC 4.2.1.9). Catalysed by dihydroxy-acid dehydratase: ilvD.
Step 10: (S)-3-Methyl-2-oxopentanoic acid <=> L-Isoleucine. L-Isoleucine + 2-Oxoglutarate <=> (S)-3-Methyl-2-oxopentanoic acid + L-Glutamate (R02199, EC 2.6.1.42). Catalysed by branched-chain amino acid aminotransferase: ilvE.

## Reaction sequence 4
Step 1: 5-Phospho-alpha-D-ribose 1-diphosphate + L-Glutamine <=> 5-Phosphoribosylamine. 5-Phosphoribosylamine + Diphosphate + L-Glutamate <=> L-Glutamine + 5-Phospho-alpha-D-ribose 1-diphosphate + H2O (R01072, EC 2.4.2.14). Catalysed by amidophosphoribosyltransferase: purF (BLD_0878).
Step 2: 5-Phosphoribosylamine <=> 5'-Phosphoribosylglycinamide. ATP + 5-Phosphoribosylamine + Glycine <=> ADP + Orthophosphate + 5'-Phosphoribosylglycinamide (R04144, EC 6.3.4.13). Catalysed by phosphoribosylamine---glycine ligase: purD (BLD_0880).
Step 3: 5'-Phosphoribosylglycinamide <=> 5'-Phosphoribosyl-N-formylglycinamide. Formate + ATP + 5'-Phosphoribosylglycinamide <=> ADP + Orthophosphate + 5'-Phosphoribosyl-N-formylglycinamide (R06974, EC 6.3.1.21). Catalysed by phosphoribosylglycinamide formyltransferase 2: purT (BLD_0859).
Step 4: 5'-Phosphoribosyl-N-formylglycinamide <=> 2-(Formamido)-N1-(5'-phosphoribosyl)acetamidine. ATP + 5'-Phosphoribosyl-N-formylglycinamide + L-Glutamine + H2O <=> ADP + Orthophosphate + 2-(Formamido)-N1-(5'-phosphoribosyl)acetamidine + L-Glutamate (R04463, EC 6.3.5.3). Catalysed by phosphoribosylformylglycinamidine synthase: purL (BLD_0861).
Step 5: 2-(Formamido)-N1-(5'-phosphoribosyl)acetamidine <=> Aminoimidazole ribotide. ATP + 2-(Formamido)-N1-(5'-phosphoribosyl)acetamidine <=> ADP + Orthophosphate + Aminoimidazole ribotide (R04208, EC 6.3.3.1). Catalysed by phosphoribosylformylglycinamidine cyclo-ligase: purM (BLD_0879).
Step 6: Aminoimidazole ribotide <=> 5-Carboxyamino-1-(5-phospho-D-ribosyl)imidazole. ATP + Aminoimidazole ribotide + HCO3- <=> ADP + Orthophosphate + 5-Carboxyamino-1-(5-phospho-D-ribosyl)imidazole (R07404, EC 6.3.4.18). Catalysed by 5-(carboxyamino)imidazole ribonucleotide synthase: purK (BLD_0886).
Step 7: 5-Carboxyamino-1-(5-phospho-D-ribosyl)imidazole <=> 1-(5-Phospho-D-ribosyl)-5-amino-4-imidazolecarboxylate (R07405, EC 5.4.99.18). Catalysed by 5-(carboxyamino)imidazole ribonucleotide mutase: purE (BLD_0887).
Step 8: 1-(5-Phospho-D-ribosyl)-5-amino-4-imidazolecarboxylate <=> 1-(5'-Phosphoribosyl)-5-amino-4-(N-succinocarboxamide)-imidazole. ATP + 1-(5-Phospho-D-ribosyl)-5-amino-4-imidazolecarboxylate + L-Aspartate <=> ADP + Orthophosphate + 1-(5'-Phosphoribosyl)-5-amino-4-(N-succinocarboxamide)-imidazole (R04591, EC 6.3.2.6). Catalysed by phosphoribosylaminoimidazole-succinocarboxamide synthase: purC (BLD_0860).
Step 9: 1-(5'-Phosphoribosyl)-5-amino-4-(N-succinocarboxamide)-imidazole <=> 1-(5'-Phosphoribosyl)-5-amino-4-imidazolecarboxamide. 1-(5'-Phosphoribosyl)-5-amino-4-(N-succinocarboxamide)-imidazole <=> Fumarate + 1-(5'-Phosphoribosyl)-5-amino-4-imidazolecarboxamide (R04559, EC 4.3.2.2). Catalysed by adenylosuccinate lyase: purB (BLD_1978).
Step 10: 1-(5'-Phosphoribosyl)-5-amino-4-imidazolecarboxamide <=> 1-(5'-Phosphoribosyl)-5-formamido-4-imidazolecarboxamide. 10-Formyltetrahydrofolate + 1-(5'-Phosphoribosyl)-5-amino-4-imidazolecarboxamide <=> Tetrahydrofolate + 1-(5'-Phosphoribosyl)-5-formamido-4-imidazolecarboxamide (R04560, EC 2.1.2.3). Catalysed by phosphoribosylaminoimidazolecarboxamide formyltransferase / IMP cyclohydrolase: purH (BLD_0459).
Step 11: 1-(5'-Phosphoribosyl)-5-formamido-4-imidazolecarboxamide <=> IMP. IMP + H2O <=> 1-(5'-Phosphoribosyl)-5-formamido-4-imidazolecarboxamide (R01127, EC 3.5.4.10). Catalysed by phosphoribosylaminoimidazolecarboxamide formyltransferase / IMP cyclohydrolase: purH.

## Reaction sequence 5
Step 1: L-Aspartate <=> 4-Phospho-L-aspartate. ATP + L-Aspartate <=> ADP + 4-Phospho-L-aspartate (R00480, EC 2.7.2.4). Catalysed by aspartate kinase: lysC2 (BLD_1285).
Step 2: 4-Phospho-L-aspartate <=> L-Aspartate 4-semialdehyde. L-Aspartate 4-semialdehyde + Orthophosphate + NADP+ <=> 4-Phospho-L-aspartate + NADPH + H+ (R02291, EC 1.2.1.11). Catalysed by aspartate-semialdehyde dehydrogenase: asd (BLD_1283).
Step 3: L-Aspartate 4-semialdehyde <=> (2S,4S)-4-Hydroxy-2,3,4,5-tetrahydrodipicolinate. L-Aspartate 4-semialdehyde + Pyruvate <=> (2S,4S)-4-Hydroxy-2,3,4,5-tetrahydrodipicolinate + H2O (R10147, EC 4.3.3.7). Catalysed by 4-hydroxy-tetrahydrodipicolinate synthase: dapA (BLD_0951).
Step 4: (2S,4S)-4-Hydroxy-2,3,4,5-tetrahydrodipicolinate <=> 2,3,4,5-Tetrahydrodipicolinate. 2,3,4,5-Tetrahydrodipicolinate + NAD+ + H2O <=> (2S,4S)-4-Hydroxy-2,3,4,5-tetrahydrodipicolinate + NADH + H+ (R04198, EC 1.17.1.8). Catalysed by 4-hydroxy-tetrahydrodipicolinate reductase: dapB (BLD_0952). Alternatively: 2,3,4,5-Tetrahydrodipicolinate + NADP+ + H2O <=> (2S,4S)-4-Hydroxy-2,3,4,5-tetrahydrodipicolinate + NADPH + H+ (R04199, EC 1.17.1.8). Catalysed by 4-hydroxy-tetrahydrodipicolinate reductase: dapB.
Step 5: 2,3,4,5-Tetrahydrodipicolinate <=> N-Succinyl-2-L-amino-6-oxoheptanedioate. Succinyl-CoA + 2,3,4,5-Tetrahydrodipicolinate + H2O <=> CoA + N-Succinyl-2-L-amino-6-oxoheptanedioate (R04365, EC 2.3.1.117). Catalysed by 2,3,4,5-tetrahydropyridine-2,6-dicarboxylate N-succinyltransferase: dapD (BLD_1912).
Step 6: N-Succinyl-2-L-amino-6-oxoheptanedioate <=> N-Succinyl-LL-2,6-diaminoheptanedioate. N-Succinyl-LL-2,6-diaminoheptanedioate + 2-Oxoglutarate <=> N-Succinyl-2-L-amino-6-oxoheptanedioate + L-Glutamate (R04475, EC 2.6.1.17). Catalysed by acetylornithine/N-succinyldiaminopimelate aminotransferase: argD (BLD_0813).
Step 7: N-Succinyl-LL-2,6-diaminoheptanedioate <=> LL-2,6-Diaminoheptanedioate. N-Succinyl-LL-2,6-diaminoheptanedioate + H2O <=> Succinate + LL-2,6-Diaminoheptanedioate (R02734, EC 3.5.1.18). Catalysed by succinyl-diaminopimelate desuccinylase: pepV (BLD_0609), argE2 (BLD_1614).
Step 8: LL-2,6-Diaminoheptanedioate <=> meso-2,6-Diaminoheptanedioate (R02735, EC 5.1.1.7). Catalysed by diaminopimelate epimerase: dapF (BLD_0105).
Step 9: meso-2,6-Diaminoheptanedioate <=> L-Lysine. meso-2,6-Diaminoheptanedioate <=> L-Lysine + CO2 (R00451, EC 4.1.1.20). Catalysed by diaminopimelate decarboxylase: lysA (BLD_1606).

## Reaction sequence 6 (genes listed for only part of it)
Step 1: L-Aspartate <=> 4-Phospho-L-aspartate. Reaction R00480 (lysC2), as in step 1 of reaction sequence 5.
Step 2: 4-Phospho-L-aspartate <=> L-Aspartate 4-semialdehyde. Reaction R02291 (asd), as in step 2 of reaction sequence 5.
Step 3: L-Aspartate 4-semialdehyde <=> L-Homoserine. L-Homoserine + NAD+ <=> L-Aspartate 4-semialdehyde + NADH + H+ (R01773, EC 1.1.1.3). Catalysed by homoserine dehydrogenase: thrA (BLD_1607). Alternatively: L-Homoserine + NADP+ <=> L-Aspartate 4-semialdehyde + NADPH + H+ (R01775, EC 1.1.1.3). Catalysed by homoserine dehydrogenase: thrA.
Step 4: L-Homoserine <=> O-Succinyl-L-homoserine. Succinyl-CoA + L-Homoserine <=> CoA + O-Succinyl-L-homoserine (R01777, EC 2.3.1.46). Catalysed by homoserine O-succinyltransferase/O-acetyltransferase: metA (BLD_1130).
Step 5: O-Succinyl-L-homoserine <=> L-Cystathionine. O-Succinyl-L-homoserine + L-Cysteine <=> L-Cystathionine + Succinate (R03260, EC 2.5.1.48). Catalysed by cystathionine gamma-synthase: metC3 (BLD_0913).
Step 6: From the product of step 3: L-Homoserine <=> O-Phospho-L-homoserine. ATP + L-Homoserine <=> ADP + O-Phospho-L-homoserine (R01771, EC 2.7.1.39). Catalysed by homoserine kinase: thrB (BLD_1608).
Step 7: O-Phospho-L-homoserine <=> L-Cystathionine. Reaction R13363. No gene is listed for this step.
Step 8: L-Cystathionine <=> L-Homocysteine. L-Cystathionine + H2O <=> L-Homocysteine + Ammonia + Pyruvate (R01286, EC 4.4.1.13). Catalysed by cysteine-S-conjugate beta-lyase: metC1 (BLD_0095); cysteine-S-conjugate beta-lyase: malY1 (BLD_1601), malY2 (BLD_1952).
Step 9: L-Homocysteine <=> L-Methionine. 5-Methyltetrahydropteroyltri-L-glutamate + L-Homocysteine <=> Tetrahydropteroyltri-L-glutamate + L-Methionine (R04405, EC 2.1.1.14). Catalysed by 5-methyltetrahydropteroyltriglutamate--homocysteine methyltransferase: metE (BLD_0538).

## Reaction sequence 7
Step 1: L-Glutamine <=> Carbamoyl phosphate. 2 ATP + L-Glutamine + HCO3- + H2O <=> 2 ADP + Orthophosphate + L-Glutamate + Carbamoyl phosphate (R00575, EC 6.3.5.5). Catalysed by carbamoyl-phosphate synthase large subunit: carB (BLD_0085); carbamoyl-phosphate synthase small subunit: carA (BLD_0084).
Step 2: Carbamoyl phosphate <=> N-Carbamoyl-L-aspartate. Carbamoyl phosphate + L-Aspartate <=> Orthophosphate + N-Carbamoyl-L-aspartate (R01397, EC 2.1.3.2). Catalysed by aspartate carbamoyltransferase catalytic subunit: pyrB (BLD_0534); aspartate carbamoyltransferase regulatory subunit: pyrI (BLD_0533).
Step 3: N-Carbamoyl-L-aspartate <=> (S)-Dihydroorotate. (S)-Dihydroorotate + H2O <=> N-Carbamoyl-L-aspartate (R01993, EC 3.5.2.3). Catalysed by dihydroorotase: pyrC (BLD_0532).
Step 4: (S)-Dihydroorotate <=> Orotate. (S)-Dihydroorotate + Quinone <=> Orotate + Hydroquinone (R01868, EC 1.3.5.2). Catalysed by dihydroorotate dehydrogenase: pyrD2 (BLD_0976). Alternatively: (S)-Dihydroorotate + NAD+ <=> Orotate + H+ + NADH (R01869, EC 1.3.1.14). Catalysed by dihydroorotate dehydrogenase electron transfer subunit: ubiB (BLD_0530); dihydroorotate dehydrogenase (NAD+) catalytic subunit: pyrD1 (BLD_0529).
Step 5: Orotate + 5-Phospho-alpha-D-ribose 1-diphosphate <=> Orotidine 5'-phosphate. Orotidine 5'-phosphate + Diphosphate <=> Orotate + 5-Phospho-alpha-D-ribose 1-diphosphate (R01870, EC 2.4.2.10). Catalysed by orotate phosphoribosyltransferase: pyrE (BLD_0528).
Step 6: Orotidine 5'-phosphate <=> UMP. Orotidine 5'-phosphate <=> UMP + CO2 (R00965, EC 4.1.1.23). Catalysed by orotidine-5'-phosphate decarboxylase: pyrF1 (BLD_0086), pyrF2 (BLD_0531).

## Reaction sequence 8
Step 1: Oxaloacetate + Acetyl-CoA <=> Citrate. Citrate + CoA <=> Acetyl-CoA + H2O + Oxaloacetate (R00351, EC 2.3.3.1). Catalysed by citrate synthase: gltA (BLD_1911).
Step 2: Citrate <=> Isocitrate. Citrate <=> cis-Aconitate + H2O (R01325, EC 4.2.1.3). Catalysed by aconitate hydratase: acnA (BLD_0264). Then: Isocitrate <=> cis-Aconitate + H2O (R01900, EC 4.2.1.3). Catalysed by aconitate hydratase: acnA. Alternatively: Citrate <=> Isocitrate (R01324, EC 4.2.1.3). Catalysed by aconitate hydratase: acnA.
Step 3: Isocitrate <=> 2-Oxoglutarate. Isocitrate + NADP+ <=> Oxalosuccinate + NADPH + H+ (R01899, EC 1.1.1.42). Catalysed by isocitrate dehydrogenase: icd (BLD_0398). Then: Oxalosuccinate <=> 2-Oxoglutarate + CO2 (R00268, EC 1.1.1.42). Catalysed by isocitrate dehydrogenase: icd. Alternatively: Isocitrate + NADP+ <=> 2-Oxoglutarate + CO2 + NADPH + H+ (R00267, EC 1.1.1.42). Catalysed by isocitrate dehydrogenase: icd.

## Reaction sequence 9
Step 1: D-Fructose 6-phosphate <=> D-Glucosamine 6-phosphate. L-Glutamine + D-Fructose 6-phosphate <=> L-Glutamate + D-Glucosamine 6-phosphate (R00768, EC 2.6.1.16). Catalysed by glutamine---fructose-6-phosphate transaminase (isomerizing): glmS (BLD_0933).
Step 2: D-Glucosamine 6-phosphate <=> alpha-D-Glucosamine 1-phosphate. alpha-D-Glucosamine 1-phosphate <=> D-Glucosamine 6-phosphate (R02060, EC 5.4.2.10). Catalysed by phosphoglucosamine mutase: manB (BLD_0945).
Step 3: alpha-D-Glucosamine 1-phosphate <=> N-Acetyl-alpha-D-glucosamine 1-phosphate. Acetyl-CoA + alpha-D-Glucosamine 1-phosphate <=> CoA + N-Acetyl-alpha-D-glucosamine 1-phosphate (R05332, EC 2.3.1.157). Catalysed by bifunctional UDP-N-acetylglucosamine pyrophosphorylase / glucosamine-1-phosphate N-acetyltransferase: glmU (BLD_0718).
Step 4: N-Acetyl-alpha-D-glucosamine 1-phosphate <=> UDP-N-acetyl-alpha-D-glucosamine. UTP + N-Acetyl-alpha-D-glucosamine 1-phosphate <=> Diphosphate + UDP-N-acetyl-alpha-D-glucosamine (R00416, EC 2.7.7.23). Catalysed by bifunctional UDP-N-acetylglucosamine pyrophosphorylase / glucosamine-1-phosphate N-acetyltransferase: glmU.
Step 5: UDP-N-acetyl-alpha-D-glucosamine <=> UDP-N-acetyl-3-(1-carboxyvinyl)-D-glucosamine. Phosphoenolpyruvate + UDP-N-acetyl-alpha-D-glucosamine <=> UDP-N-acetyl-3-(1-carboxyvinyl)-D-glucosamine + Orthophosphate (R00660, EC 2.5.1.7). Catalysed by UDP-N-acetylglucosamine 1-carboxyvinyltransferase: murA (BLD_1600).
Step 6: UDP-N-acetyl-3-(1-carboxyvinyl)-D-glucosamine <=> UDP-N-acetylmuramate. UDP-N-acetylmuramate + NAD+ <=> UDP-N-acetyl-3-(1-carboxyvinyl)-D-glucosamine + NADH + H+ (R03191, EC 1.3.1.98). Catalysed by UDP-N-acetylmuramate dehydrogenase: murB1 (BLD_1681), murB2 (BLD_1682). Alternatively: UDP-N-acetylmuramate + NADP+ <=> UDP-N-acetyl-3-(1-carboxyvinyl)-D-glucosamine + NADPH + H+ (R03192, EC 1.3.1.98). Catalysed by UDP-N-acetylmuramate dehydrogenase: murB1, murB2.

## Reaction sequence 10
Step 1: Glycerone phosphate <=> D-Glyceraldehyde 3-phosphate. D-Glyceraldehyde 3-phosphate <=> Glycerone phosphate (R01015, EC 5.3.1.1). Catalysed by triosephosphate isomerase (TIM): tpiA (BLD_0433).
Step 2: D-Glyceraldehyde 3-phosphate <=> 3-Phospho-D-glyceroyl phosphate. D-Glyceraldehyde 3-phosphate + Orthophosphate + NAD+ <=> 3-Phospho-D-glyceroyl phosphate + NADH + H+ (R01061, EC 1.2.1.12). Catalysed by glyceraldehyde 3-phosphate dehydrogenase (phosphorylating): gapA (BLD_0229).
Step 3: 3-Phospho-D-glyceroyl phosphate <=> 3-Phospho-D-glycerate. ATP + 3-Phospho-D-glycerate <=> ADP + 3-Phospho-D-glyceroyl phosphate (R01512, EC 2.7.2.3). Catalysed by phosphoglycerate kinase: pgk (BLD_0432).
Step 4: 3-Phospho-D-glycerate <=> 2-Phospho-D-glycerate. 2-Phospho-D-glycerate <=> 3-Phospho-D-glycerate (R01518, EC 5.4.2.11). Catalysed by 2,3-bisphosphoglycerate-dependent phosphoglycerate mutase: BLD_0325, gpmA (BLD_1779).
Step 5: 2-Phospho-D-glycerate <=> Phosphoenolpyruvate. 2-Phospho-D-glycerate <=> Phosphoenolpyruvate + H2O (R00658, EC 4.2.1.11). Catalysed by enolase 1/2/3: eno (BLD_0775).
Step 6: Phosphoenolpyruvate <=> Pyruvate. ATP + Pyruvate <=> ADP + Phosphoenolpyruvate (R00200, EC 2.7.1.40). Catalysed by pyruvate kinase: pykF (BLD_0741).

## Reaction sequence 11
Step 1: L-Glutamate <=> N-Acetyl-L-glutamate. Acetyl-CoA + L-Glutamate <=> CoA + N-Acetyl-L-glutamate (R00259, EC 2.3.1.1). Catalysed by glutamate N-acetyltransferase / amino-acid N-acetyltransferase: argJ (BLD_0815).
Step 2: N-Acetyl-L-glutamate <=> N-Acetyl-L-glutamate 5-phosphate. ATP + N-Acetyl-L-glutamate <=> ADP + N-Acetyl-L-glutamate 5-phosphate (R02649, EC 2.7.2.8). Catalysed by acetylglutamate kinase: argB (BLD_0814).
Step 3: N-Acetyl-L-glutamate 5-phosphate <=> N-Acetyl-L-glutamate 5-semialdehyde. N-Acetyl-L-glutamate 5-semialdehyde + Orthophosphate + NADP+ <=> N-Acetyl-L-glutamate 5-phosphate + NADPH + H+ (R03443, EC 1.2.1.38). Catalysed by N-acetyl-gamma-glutamyl-phosphate reductase: argC (BLD_0816).
Step 4: N-Acetyl-L-glutamate 5-semialdehyde <=> N-Acetylornithine. N-Acetylornithine + 2-Oxoglutarate <=> N-Acetyl-L-glutamate 5-semialdehyde + L-Glutamate (R02283, EC 2.6.1.11). Catalysed by acetylornithine/N-succinyldiaminopimelate aminotransferase: argD.
Step 5: N-Acetylornithine <=> L-Ornithine. N-Acetylornithine + L-Glutamate <=> L-Ornithine + N-Acetyl-L-glutamate (R02282, EC 2.3.1.35). Catalysed by glutamate N-acetyltransferase / amino-acid N-acetyltransferase: argJ.

## Reaction sequence 12
Step 1: L-Aspartate <=> Iminoaspartate. L-Aspartate + Oxygen <=> Iminoaspartate + Hydrogen peroxide (R00481, EC 1.4.3.16). Catalysed by L-aspartate oxidase: nadB (BLD_0242).
Step 2: Iminoaspartate <=> Quinolinate. Quinolinate + 2 H2O + Orthophosphate <=> Iminoaspartate + Glycerone phosphate (R04292, EC 2.5.1.72). Catalysed by quinolinate synthase: nadA (BLD_0241).
Step 3: Quinolinate <=> Nicotinate D-ribonucleotide. Nicotinate D-ribonucleotide + Diphosphate + CO2 <=> Quinolinate + 5-Phospho-alpha-D-ribose 1-diphosphate (R03348, EC 2.4.2.19). Catalysed by nicotinate-nucleotide pyrophosphorylase (carboxylating): nadC (BLD_0243).
Step 4: Nicotinate D-ribonucleotide <=> Deamino-NAD+. ATP + Nicotinate D-ribonucleotide <=> Diphosphate + Deamino-NAD+ (R03005, EC 2.7.7.18). Catalysed by nicotinate-nucleotide adenylyltransferase: madD (BLD_0782).
Step 5: Deamino-NAD+ <=> NAD+. ATP + Deamino-NAD+ + L-Glutamine + H2O <=> AMP + Diphosphate + NAD+ + L-Glutamate (R00257, EC 6.3.5.1). Catalysed by NAD+ synthase (glutamine-hydrolysing): BLD_0695.

## Reaction sequence 13
Step 1: L-Methionine <=> S-Adenosyl-L-methionine. Orthophosphate + Diphosphate + S-Adenosyl-L-methionine <=> ATP + L-Methionine + H2O (R00177, EC 2.5.1.6). Catalysed by S-adenosylmethionine synthetase: metK (BLD_1963).
Step 2: S-Adenosyl-L-methionine <=> S-Adenosyl-L-homocysteine. S-Adenosyl-L-methionine + DNA cytosine <=> S-Adenosyl-L-homocysteine + 5-Methylcytosine in DNA (R04858, EC 2.1.1.37). Catalysed by DNA (cytosine-5)-methyltransferase 1: dcm1 (BLD_0356), dcm2 (BLD_1359).
Step 3: S-Adenosyl-L-homocysteine <=> L-Homocysteine. S-Adenosyl-L-homocysteine + H2O <=> Adenosine + L-Homocysteine (R00192, EC 3.13.2.1). Catalysed by adenosylhomocysteinase: ahcY (BLD_0872).
Step 4: L-Serine + L-Homocysteine <=> L-Cystathionine. L-Serine + L-Homocysteine <=> L-Cystathionine + H2O (R01290, EC 4.2.1.22). Catalysed by cystathionine beta-synthase: cysK (BLD_0914).

## Reaction sequence 14
Step 1: Tetrahydrofolate <=> 5,10-Methylenetetrahydrofolate. 5,10-Methylenetetrahydrofolate + Glycine + H2O <=> Tetrahydrofolate + L-Serine (R00945, EC 2.1.2.1). Catalysed by glycine hydroxymethyltransferase: glyA (BLD_0785).
Step 2: 5,10-Methylenetetrahydrofolate <=> 5,10-Methenyltetrahydrofolate. 5,10-Methylenetetrahydrofolate + NADP+ <=> 5,10-Methenyltetrahydrofolate + NADPH (R01220, EC 1.5.1.5). Catalysed by methylenetetrahydrofolate dehydrogenase (NADP+) / methenyltetrahydrofolate cyclohydrolase: folD (BLD_0746).
Step 3: 5,10-Methenyltetrahydrofolate <=> 10-Formyltetrahydrofolate. 5,10-Methenyltetrahydrofolate + H2O <=> 10-Formyltetrahydrofolate + H+ (R01655, EC 3.5.4.9). Catalysed by methylenetetrahydrofolate dehydrogenase (NADP+) / methenyltetrahydrofolate cyclohydrolase: folD.
Step 4: 10-Formyltetrahydrofolate <=> Tetrahydrofolate. Tetrahydrofolate + Formate + ATP <=> ADP + Orthophosphate + 10-Formyltetrahydrofolate (R00943, EC 6.3.4.3). Catalysed by formate--tetrahydrofolate ligase: thfS2 (BLD_1271).

## Reaction sequence 15
Step 1: alpha-D-Glucose <=> alpha-D-Glucose 6-phosphate. ATP + alpha-D-Glucose <=> ADP + alpha-D-Glucose 6-phosphate (R01786, EC 2.7.1.2). Catalysed by glucokinase: BLD_0207, BLD_1856. Alternatively: Polyphosphate + alpha-D-Glucose <=> Polyphosphate + alpha-D-Glucose 6-phosphate (R02189, EC 2.7.1.63). Catalysed by polyphosphate glucokinase: BLD_0060.
Step 2: alpha-D-Glucose 6-phosphate <=> D-Glucose 1-phosphate. D-Glucose 1-phosphate <=> alpha-D-Glucose 6-phosphate (R00959, EC 5.4.2.2). Catalysed by phosphoglucomutase: pgm (BLD_1755).
Step 3: D-Glucose 1-phosphate <=> UDP-glucose. UTP + D-Glucose 1-phosphate <=> Diphosphate + UDP-glucose (R00289, EC 2.7.7.9). Catalysed by UTP--glucose-1-phosphate uridylyltransferase: BLD_0464.

## Reaction sequence 16
Step 1: D-Galactose <=> alpha-D-Galactose (R10619, EC 5.1.3.3). Catalysed by aldose 1-epimerase: galM1 (BLD_0225), galM2 (BLD_0226).
Step 2: alpha-D-Galactose <=> alpha-D-Galactose 1-phosphate. ATP + alpha-D-Galactose <=> ADP + alpha-D-Galactose 1-phosphate (R01092, EC 2.7.1.6). Catalysed by galactokinase: galK (BLD_0973).

This pathway is Metabolic pathways - Bifidobacterium longum DJO10A.
KEGG pathway blj01100
Class: Pathway map
